Reactions with no subsystem in Clostridium pasteurianum DSM 525 = ATCC 6013 (part 1 of 2)
Subsystem of KBase model GCF_000807255.1, a genome-scale metabolic model of Clostridium pasteurianum DSM 525 = ATCC 6013. It holds 243 reactions and 196 genes.

1. FACOAL160(ISO) (rxn05250_c0), EC 6.2.1.3
   ATP + CoA + fa6 → PPi + AMP + fa6coa  (cytosol)
   Genes: CLPA_RS14260

2. isohexadecanoyl-1-acylglycerol-3-phosphate O-acyltransferase (rxn10219_c0), EC 2.3.1.51
   fa6coa + 1-isohexadecanoyl-sn-glycerol 3-phosphate → CoA + H+ + 1,2-diisohexadecanoyl-sn-glycerol 3-phosphate  (cytosol)
   Genes: CLPA_RS07090 and CLPA_RS06410

3. isohexadecanoyl-phosphatidate cytidylyltransferase (rxn10225_c0), EC 2.7.7.41
   CTP + 1,2-diisohexadecanoyl-sn-glycerol 3-phosphate ⇌ PPi + H+ + CDP-1,2-diisohexadecanoylglycerol  (cytosol)
   Genes: CLPA_RS09940

4. isohexadecanoyl-CDPdiacylglycerol-serine O-phosphatidyltransferase (rxn10231_c0), EC 2.7.8.8
   L-Serine + CDP-1,2-diisohexadecanoylglycerol → CMP + 2 H+ + Diisohexadecanoylphosphatidylserine  (cytosol)
   Genes: CLPA_RS06350

5. isohexadecanoyl-phosphatidylserine decarboxylase (rxn10237_c0), EC 4.1.1.65
   2 H+ + Diisohexadecanoylphosphatidylserine ⇌ CO2 + Diisohexadecanoylphosphatidylethanolamine  (cytosol)
   Genes: CLPA_RS00145

6. isohexadecanoyl-CDPdiacylglycerol:sn-glycerol-3-phosphate 3-phosphatidyltransferase (rxn10264_c0), EC 2.7.8.5
   Glycerol-3-phosphate + CDP-1,2-diisohexadecanoylglycerol ⇌ CMP + Diisohexadecanoylphosphatidylglycerophosphate  (cytosol)
   Genes: CLPA_RS09840 and CLPA_RS06640

7. isohexadecanoyl-Phosphatidylglycerophosphate phosphohydrolase (rxn10270_c0), EC 3.1.3.27
   H2O + Diisohexadecanoylphosphatidylglycerophosphate → Phosphate + H+ + Diisohexadecanoylphosphatidylglycerol  (cytosol)
   Genes: CLPA_RS18415

8. isohexadecanoyl-cardiolipin synthase (rxn10342_c0)
   2 Diisohexadecanoylphosphatidylglycerol ⇌ Glycerol + Isohexadecanoylcardiolipin (B. subtilis)  (cytosol)
   Genes: CLPA_RS14180 and CLPA_RS10895

9. stearoyl-cardiolipin synthase (rxn10336_c0)
   2 Phosphatidylglycerol dioctadecanoyl ⇌ Glycerol + Stearoylcardiolipin (B. subtilis)  (cytosol)
   Genes: CLPA_RS14180 and CLPA_RS10895

10. isoheptadecanoyl-cardiolipin synthase (rxn10337_c0)
   2 Diisoheptadecanoylphosphatidylglycerol ⇌ Glycerol + Isoheptadecanoylcardiolipin (B. subtilis)  (cytosol)
   Genes: CLPA_RS14180 and CLPA_RS10895

11. anteisoheptadecanoyl-cardiolipin synthase (rxn10338_c0)
   2 Dianteisoheptadecanoylphosphatidylglycerol ⇌ Glycerol + Anteisoheptadecanoylcardiolipin (B. subtilis)  (cytosol)
   Genes: CLPA_RS14180 and CLPA_RS10895

12. myristoyl-cardiolipin synthase (rxn10335_c0)
   2 Phosphatidylglycerol ditetradecanoyl ⇌ Glycerol + Myristoylcardiolipin (B. subtilis)  (cytosol)
   Genes: CLPA_RS14180 and CLPA_RS10895

13. isopentadecanoyl-cardiolipin synthase (rxn10340_c0)
   2 Diisopentadecanoylphosphatidylglycerol ⇌ Glycerol + Isopentadecanoylcardiolipin (B. subtilis)  (cytosol)
   Genes: CLPA_RS14180 and CLPA_RS10895

14. palmitoyl-cardiolipin synthase (rxn10334_c0)
   2 Phosphatidylglycerol dihexadecanoyl ⇌ Glycerol + Palmitoylcardiolipin (B. subtilis)  (cytosol)
   Genes: CLPA_RS14180 and CLPA_RS10895

15. isotetradecanoyl-cardiolipin synthase (rxn10339_c0)
   2 Diisotetradecanoylphosphatidylglycerol ⇌ Glycerol + Isotetradecanoylcardiolipin (B. subtilis)  (cytosol)
   Genes: CLPA_RS14180 and CLPA_RS10895

16. anteisopentadecanoyl-cardiolipin synthase (rxn10341_c0)
   2 Dianteisopentadecanoylphosphatidylglycerol ⇌ Glycerol + Anteisopentadecanoylcardiolipin (B. subtilis)  (cytosol)
   Genes: CLPA_RS14180 and CLPA_RS10895

17. GramPositiveBiomass auto biomass (bio1_biomass)
   41.2914 ATP + 0.00793966 NAD + 0.00793966 NADP + 0.00793966 CoA + 0.00793966 FAD + 0.00793966 Pyridoxal phosphate + 0.00793966 S-Adenosyl-L-methionine + 0.261005 L-Glutamate + 0.00793966 Heme + 0.00793966 Mn2+ + 0.409331 Glycine + 0.00793966 Zn2+ + 0.267561 L-Alanine + 0.0424026 GTP + 0.323695 L-Lysine + 0.148326 L-Aspartate + 0.00793966 GSH + 0.00793966 Sulfate + 0.193398 L-Arginine + 0.0261242 CTP + 0.261005 L-Glutamine + 0.216753 L-Serine + 0.00793966 TPP + 0.00793966 Cu2+ + 0.113498 L-Methionine + 0.0282247 UTP + 0.00793966 Ca2+ + 0.0544956 L-Tryptophan + 0.176189 L-Phenylalanine + 41.257 H+ + 0.11104 L-Tyrosine + 0.056954 L-Cysteine + 0.00793966 Tetrahydrofolate + 0.00793966 Cl- + 0.34746 L-Leucine + 0.0188422 dATP + 0.00793966 Putrescine + 0.0819482 L-Histidine + 0.161028 L-Proline + 0.148326 L-Asparagine + 0.00793966 Co2+ + 0.307716 L-Valine + 0.186842 L-Threonine + 0.00793966 Calomide + 0.00793966 10-Formyltetrahydrofolate + 0.00793966 K+ + 0.00793966 Riboflavin + 0.00803681 dGTP + 0.00793966 Mg + 0.00793966 Spermidine + 0.270429 L-Isoleucine + 0.00793966 5-Methyltetrahydrofolate + 0.00803681 dCTP + 0.0188422 TTP + 0.00793966 Siroheme + 0.00180606 Bactoprenyl diphosphate + 0.00793966 Fe2+ + 0.00793966 fe3 + 0.00180606 tcam + 0.00793966 ACP + 0.00793966 2-Demethylmenaquinone 8 + 0.00793966 Menaquinone 8 + 0.00858713 phosphatidylethanolamine dioctadecanoyl + 0.00858713 Phosphatidylglycerol dioctadecanoyl + 0.00793966 Ubiquinone-8 + 0.00180606 Peptidoglycan polymer (n subunits) + 0.00180606 glycerol teichoic acid (n=45), linked, unsubstituted + 0.00180606 glycerol teichoic acid (n=45), linked, D-ala substituted + 0.00180606 glycerol teichoic acid (n=45), linked, glucose substituted + 0.00858713 Diisoheptadecanoylphosphatidylethanolamine + 0.00858713 Dianteisoheptadecanoylphosphatidylethanolamine + 0.00858713 Diisoheptadecanoylphosphatidylglycerol + 0.00858713 Dianteisoheptadecanoylphosphatidylglycerol + 0.00180606 Stearoyllipoteichoic acid (n=24), linked, unsubstituted + 0.00180606 Isoheptadecanoyllipoteichoic acid (n=24), linked, unsubstituted + 0.00180606 Anteisoheptadecanoyllipoteichoic acid (n=24), linked, unsubstituted + 0.00180606 Stearoyllipoteichoic acid (n=24), linked, glucose substituted + 0.00180606 Isoheptadecanoyllipoteichoic acid (n=24), linked, glucose substituted + 0.00180606 Anteisoheptadecanoyllipoteichoic acid (n=24), linked, glucose substituted + 0.00180606 Stearoyllipoteichoic acid (n=24), linked, N-acetyl-D-glucosamine + 0.00180606 Isoheptadecanoyllipoteichoic acid (n=24), linked, N-acetyl-D-glucosamine + 0.00180606 Anteisoheptadecanoyllipoteichoic acid (n=24), linked, N-acetyl-D-glucosamine + 0.00180606 Stearoyllipoteichoic acid (n=24), linked, D-alanine substituted + 0.00180606 Isoheptadecanoyllipoteichoic acid (n=24), linked, D-alanine substituted + 0.00180606 Anteisoheptadecanoyllipoteichoic acid (n=24), linked, D-alanine substituted + 0.00858713 Stearoylcardiolipin (B. subtilis) + 0.00858713 Isoheptadecanoylcardiolipin (B. subtilis) + 0.00858713 Anteisoheptadecanoylcardiolipin (B. subtilis) + Protein biosynthesis + DNA replication + RNA transcription → 45.354 H2O + 41.257 ADP + 41.2491 Phosphate + 0.184904 PPi + 0.00793966 Dimethylbenzimidazole + 0.00793966 Cobinamide + Biomass + 0.00793966 apo-ACP + 0.00722423 Peptidoglycan polymer (n-1 subunits)  (cytosol)

18. Peptidoglycan subunit synthesis (rxn10199_c0)
   Undecaprenyl-diphospho-N-acetylmuramoyl--N-acetylglucosamine-L-ala-D-glu-meso-2-6-diaminopimeloyl-D-ala-D-ala + Peptidoglycan polymer (n-1 subunits) ⇌ Bactoprenyl diphosphate + Peptidoglycan polymer (n subunits)  (cytosol)
   Genes: CLPA_RS08375 and CLPA_RS07395

19. Teichoic acid (D-alanine substituted) export (rxn10196_c0), EC 3.6.3.40
   Prenol-45n teichoic acid-alanine substituted + Peptidoglycan polymer (n-1 subunits) → H+ + Undecaprenylphosphate + glycerol teichoic acid (n=45), linked, D-ala substituted  (cytosol)

20. Teichoic acid (glucose substituted) export (rxn10195_c0), EC 3.6.3.40
   Prenol-45n teichoic acid-glucose substituted + Peptidoglycan polymer (n-1 subunits) → H+ + Undecaprenylphosphate + glycerol teichoic acid (n=45), linked, glucose substituted  (cytosol)

21. Teichoic acid (unsubstituted) export (rxn10194_c0), EC 3.6.3.40
   Prenol-45n teichoic acid + Peptidoglycan polymer (n-1 subunits) → H+ + Undecaprenylphosphate + glycerol teichoic acid (n=45), linked, unsubstituted  (cytosol)

22. isohexadecanoyl-Diacylglycerol kinase (rxn10258_c0), EC 2.7.1.107
   ATP + 1,2-Diisohexadecanoyl-sn-glycerol ⇌ ADP + 1,2-diisohexadecanoyl-sn-glycerol 3-phosphate  (cytosol)
   Genes: CLPA_RS11175

23. isohexadecanoyl-glycerol-3-phosphate O-acyltransferase (rxn10210_c0), EC 2.3.1.15
   Glycerol-3-phosphate + fa6coa → CoA + 1-isohexadecanoyl-sn-glycerol 3-phosphate  (cytosol)
   Genes: CLPA_RS10095

24. 14-methyl-pentadecanoyl-ACP:[acyl-carrier-protein] transferase (rxn05456_c0), EC 2.3.1.0
   CoA + 2 H+ + 14-methyl-pentadecanoyl-ACP ⇌ fa6coa + ACP  (cytosol)
   Genes: CLPA_RS19275

25. [Acyl-carrier-protein] acetyltransferase (rxn05457_c0)
   CoA + Myristoyl-ACP ⇌ Myristoyl-CoA + ACP  (cytosol)
   Genes: CLPA_RS19275

26. myristoyl-glycerol-3-phosphate O-acyltransferase (rxn10203_c0), EC 2.3.1.15
   Glycerol-3-phosphate + Myristoyl-CoA → CoA + 1-tetradecanoyl-sn-glycerol 3-phosphate  (cytosol)
   Genes: CLPA_RS10095

27. myristoyl-1-acylglycerol-3-phosphate O-acyltransferase (rxn10212_c0), EC 2.3.1.51
   H+ + Myristoyl-CoA + 1-tetradecanoyl-sn-glycerol 3-phosphate → CoA + 1,2-ditetradecanoyl-sn-glycerol 3-phosphate  (cytosol)
   Genes: CLPA_RS07090 and CLPA_RS06410

28. stearyl-ACP:[acyl-carrier-protein] transferase (rxn05459_c0), EC 2.3.1.3
   CoA + H+ + Octodecanoyl-ACP ⇌ strcoa + ACP  (cytosol)
   Genes: CLPA_RS19275

29. stearoyl-1-acylglycerol-3-phosphate O-acyltransferase (rxn10213_c0), EC 2.3.1.51
   H+ + strcoa + 1-octadecanoyl-sn-glycerol 3-phosphate → CoA + 1,2-dioctadecanoyl-sn-glycerol 3-phosphate  (cytosol)
   Genes: CLPA_RS07090 and CLPA_RS06410

30. 13-methyl-tetra-decanoyl-ACP:[acyl-carrier-protein] transferase (rxn05453_c0), EC 2.3.1.0
   CoA + 2 H+ + 13-methyl-tetra-decanoyl-ACP ⇌ fa3coa + ACP  (cytosol)
   Genes: CLPA_RS19275

31. isopentadecanoyl-glycerol-3-phosphate O-acyltransferase (rxn10208_c0), EC 2.3.1.15
   Glycerol-3-phosphate + fa3coa → CoA + 1-isopentadecanoyl-sn-glycerol 3-phosphate  (cytosol)
   Genes: CLPA_RS10095

32. isopentadecanoyl-1-acylglycerol-3-phosphate O-acyltransferase (rxn10217_c0), EC 2.3.1.51
   fa3coa + 1-isopentadecanoyl-sn-glycerol 3-phosphate → CoA + H+ + 1,2-diisopentadecanoyl-sn-glycerol 3-phosphate  (cytosol)
   Genes: CLPA_RS07090 and CLPA_RS06410

33. isopentadecanoyl-Diacylglycerol kinase (rxn10256_c0), EC 2.7.1.107
   ATP + 1,2-Diisopentadecanoyl-sn-glycerol ⇌ ADP + 1,2-diisopentadecanoyl-sn-glycerol 3-phosphate  (cytosol)
   Genes: CLPA_RS11175

34. isopentadecanoyl-phosphatidate cytidylyltransferase (rxn10223_c0), EC 2.7.7.41
   CTP + 1,2-diisopentadecanoyl-sn-glycerol 3-phosphate ⇌ PPi + H+ + CDP-1,2-diisopentadecanoylglycerol  (cytosol)
   Genes: CLPA_RS09940

35. isopentadecanoyl-CDPdiacylglycerol:sn-glycerol-3-phosphate 3-phosphatidyltransferase (rxn10262_c0), EC 2.7.8.5
   Glycerol-3-phosphate + CDP-1,2-diisopentadecanoylglycerol ⇌ CMP + Diisopentadecanoylphosphatidylglycerophosphate  (cytosol)
   Genes: CLPA_RS09840 and CLPA_RS06640

36. isopentadecanoyl-Phosphatidylglycerophosphate phosphohydrolase (rxn10268_c0), EC 3.1.3.27
   H2O + Diisopentadecanoylphosphatidylglycerophosphate → Phosphate + H+ + Diisopentadecanoylphosphatidylglycerol  (cytosol)
   Genes: CLPA_RS18415

37. isopentadecanoyl-CDPdiacylglycerol-serine O-phosphatidyltransferase (rxn10229_c0), EC 2.7.8.8
   L-Serine + CDP-1,2-diisopentadecanoylglycerol → CMP + 2 H+ + Diisopentadecanoylphosphatidylserine  (cytosol)
   Genes: CLPA_RS06350

38. isopentadecanoyl-phosphatidylserine decarboxylase (rxn10235_c0), EC 4.1.1.65
   2 H+ + Diisopentadecanoylphosphatidylserine ⇌ CO2 + Diisopentadecanoylphosphatidylethanolamine  (cytosol)
   Genes: CLPA_RS00145

39. 2-methylbutanoyl-CoA:[acyl-carrier-protein] transferase (rxn05358_c0), EC 2.3.1.0
   2-Methylbutyryl-CoA + ACP ⇌ CoA + H+ + 2-methylbutyryl-ACP  (cytosol)
   Genes: CLPA_RS19275

40. 4-methyl-3-oxo-hexanoyl-ACP:malonyl-[acyl-carrier-protein] C-acyltransferase (decarboxylating) (rxn05359_c0), EC 2.3.1.0
   Malonyl-acyl-carrierprotein- + 2-methylbutyryl-ACP → CO2 + ACP + 4-methyl-3-oxo-hexanoyl-ACP  (cytosol)
   Genes: CLPA_RS19265 and CLPA_RS19285

41. 2-methylpropionyl-CoA:[acyl-carrier-protein] transferase (rxn05408_c0), EC 2.3.1.0
   Isobutyryl-CoA + ACP ⇌ CoA + H+ + isobutyryl-ACP  (cytosol)
   Genes: CLPA_RS19275

42. 2-methylpropionyl-ACP:malonyl-[acyl-carrier-protein] C-acyltransferase (decarboxylating) (rxn05409_c0), EC 2.3.1.0
   Malonyl-acyl-carrierprotein- + isobutyryl-ACP → CO2 + ACP + 4-methyl-3-oxo-pentanoyl-ACP  (cytosol)
   Genes: CLPA_RS19265 and CLPA_RS19285

43. 14-methyl-hexa-decanoyl-ACP:[acyl-carrier-protein] transferase (rxn05452_c0), EC 2.3.1.0
   CoA + 2 H+ + 14-methyl-hexa-decanoyl-ACP ⇌ fa12coa + ACP  (cytosol)
   Genes: CLPA_RS19275

44. anteisoheptadecanoyl-1-acylglycerol-3-phosphate O-acyltransferase (rxn10215_c0), EC 2.3.1.51
   fa12coa + 1-anteisoheptadecanoyl-sn-glycerol 3-phosphate → CoA + H+ + 1,2-dianteisoheptadecanoyl-sn-glycerol 3-phosphate  (cytosol)
   Genes: CLPA_RS07090 and CLPA_RS06410

45. anteisoheptadecanoyl-Diacylglycerol kinase (rxn10254_c0), EC 2.7.1.107
   ATP + 1,2-Dianteisoheptadecanoyl-sn-glycerol ⇌ ADP + 1,2-dianteisoheptadecanoyl-sn-glycerol 3-phosphate  (cytosol)
   Genes: CLPA_RS11175

46. anteisoheptadecanoyl-phosphatidate cytidylyltransferase (rxn10221_c0), EC 2.7.7.41
   CTP + 1,2-dianteisoheptadecanoyl-sn-glycerol 3-phosphate ⇌ PPi + H+ + CDP-1,2-dianteisoheptadecanoylglycerol  (cytosol)
   Genes: CLPA_RS09940

47. anteisoheptadecanoyl-CDPdiacylglycerol-serine O-phosphatidyltransferase (rxn10227_c0), EC 2.7.8.8
   L-Serine + CDP-1,2-dianteisoheptadecanoylglycerol → CMP + 2 H+ + Dianteisoheptadecanoylphosphatidylserine  (cytosol)
   Genes: CLPA_RS06350

48. anteisoheptadecanoyl-phosphatidylserine decarboxylase (rxn10233_c0), EC 4.1.1.65
   2 H+ + Dianteisoheptadecanoylphosphatidylserine ⇌ CO2 + Dianteisoheptadecanoylphosphatidylethanolamine  (cytosol)
   Genes: CLPA_RS00145

49. anteisoheptadecanoyl-CDPdiacylglycerol:sn-glycerol-3-phosphate 3-phosphatidyltransferase (rxn10260_c0), EC 2.7.8.5
   Glycerol-3-phosphate + CDP-1,2-dianteisoheptadecanoylglycerol ⇌ CMP + Dianteisoheptadecanoylphosphatidylglycerophosphate  (cytosol)
   Genes: CLPA_RS09840 and CLPA_RS06640

50. anteisoheptadecanoyl-Phosphatidylglycerophosphate phosphohydrolase (rxn10266_c0), EC 3.1.3.27
   H2O + Dianteisoheptadecanoylphosphatidylglycerophosphate → Phosphate + H+ + Dianteisoheptadecanoylphosphatidylglycerol  (cytosol)
   Genes: CLPA_RS18415

51. anteisoheptadecanoyl-glycerol-3-phosphate O-acyltransferase (rxn10206_c0), EC 2.3.1.15
   Glycerol-3-phosphate + fa12coa → CoA + 1-anteisoheptadecanoyl-sn-glycerol 3-phosphate  (cytosol)
   Genes: CLPA_RS10095

52. 12-methyl-tetra-decanoyl-ACP:[acyl-carrier-protein] transferase (rxn05451_c0), EC 2.3.1.0
   CoA + 2 H+ + 12-methyl-tetra-decanoyl-ACP ⇌ fa4coa + ACP  (cytosol)
   Genes: CLPA_RS19275

53. anteisopentadecanoyl-glycerol-3-phosphate O-acyltransferase (rxn10209_c0), EC 2.3.1.15
   Glycerol-3-phosphate + fa4coa → CoA + 1-anteisopentadecanoyl-sn-glycerol 3-phosphate  (cytosol)
   Genes: CLPA_RS10095

54. anteisopentadecanoyl-1-acylglycerol-3-phosphate O-acyltransferase (rxn10218_c0), EC 2.3.1.51
   fa4coa + 1-anteisopentadecanoyl-sn-glycerol 3-phosphate → CoA + H+ + 1,2-dianteisopentadecanoyl-sn-glycerol 3-phosphate  (cytosol)
   Genes: CLPA_RS07090 and CLPA_RS06410

55. anteisopentadecanoyl-phosphatidate cytidylyltransferase (rxn10224_c0), EC 2.7.7.41
   CTP + 1,2-dianteisopentadecanoyl-sn-glycerol 3-phosphate ⇌ PPi + H+ + CDP-1,2-dianteisopentadecanoylglycerol  (cytosol)
   Genes: CLPA_RS09940

56. anteisopentadecanoyl-CDPdiacylglycerol-serine O-phosphatidyltransferase (rxn10230_c0), EC 2.7.8.8
   L-Serine + CDP-1,2-dianteisopentadecanoylglycerol → CMP + 2 H+ + Dianteisopentadecanoylphosphatidylserine  (cytosol)
   Genes: CLPA_RS06350

57. anteisopentadecanoyl-phosphatidylserine decarboxylase (rxn10236_c0), EC 4.1.1.65
   2 H+ + Dianteisopentadecanoylphosphatidylserine ⇌ CO2 + Dianteisopentadecanoylphosphatidylethanolamine  (cytosol)
   Genes: CLPA_RS00145

58. anteisopentadecanoyl-CDPdiacylglycerol:sn-glycerol-3-phosphate 3-phosphatidyltransferase (rxn10263_c0), EC 2.7.8.5
   Glycerol-3-phosphate + CDP-1,2-dianteisopentadecanoylglycerol ⇌ CMP + Dianteisopentadecanoylphosphatidylglycerophosphate  (cytosol)
   Genes: CLPA_RS09840 and CLPA_RS06640

59. anteisopentadecanoyl-Phosphatidylglycerophosphate phosphohydrolase (rxn10269_c0), EC 3.1.3.27
   H2O + Dianteisopentadecanoylphosphatidylglycerophosphate → Phosphate + H+ + Dianteisopentadecanoylphosphatidylglycerol  (cytosol)
   Genes: CLPA_RS18415

60. anteisopentadecanoyl-Diacylglycerol kinase (rxn10257_c0), EC 2.7.1.107
   ATP + 1,2-Dianteisopentadecanoyl-sn-glycerol ⇌ ADP + 1,2-dianteisopentadecanoyl-sn-glycerol 3-phosphate  (cytosol)
   Genes: CLPA_RS11175

61. 12-methyl-tridecanoyl-ACP:[acyl-carrier-protein] transferase (rxn05455_c0), EC 2.3.1.0
   CoA + 2 H+ + 12-methyl-tridecanoyl-ACP ⇌ fa1coa + ACP  (cytosol)
   Genes: CLPA_RS19275

62. isotetradecanoyl-1-acylglycerol-3-phosphate O-acyltransferase (rxn10216_c0), EC 2.3.1.51
   fa1coa + 1-isotetradecanoyl-sn-glycerol 3-phosphate → CoA + H+ + 1,2-diisotetradecanoyl-sn-glycerol 3-phosphate  (cytosol)
   Genes: CLPA_RS07090 and CLPA_RS06410

63. isotetradecanoyl-phosphatidate cytidylyltransferase (rxn10222_c0), EC 2.7.7.41
   CTP + 1,2-diisotetradecanoyl-sn-glycerol 3-phosphate ⇌ PPi + H+ + CDP-1,2-diisotetradecanoylglycerol  (cytosol)
   Genes: CLPA_RS09940

64. isotetradecanoyl-CDPdiacylglycerol-serine O-phosphatidyltransferase (rxn10228_c0), EC 2.7.8.8
   L-Serine + CDP-1,2-diisotetradecanoylglycerol → CMP + 2 H+ + Diisotetradecanoylphosphatidylserine  (cytosol)
   Genes: CLPA_RS06350

65. isotetradecanoyl-phosphatidylserine decarboxylase (rxn10234_c0), EC 4.1.1.65
   2 H+ + Diisotetradecanoylphosphatidylserine ⇌ CO2 + Diisotetradecanoylphosphatidylethanolamine  (cytosol)
   Genes: CLPA_RS00145

66. isotetradecanoyl-CDPdiacylglycerol:sn-glycerol-3-phosphate 3-phosphatidyltransferase (rxn10261_c0), EC 2.7.8.5
   Glycerol-3-phosphate + CDP-1,2-diisotetradecanoylglycerol ⇌ CMP + Diisotetradecanoylphosphatidylglycerophosphate  (cytosol)
   Genes: CLPA_RS09840 and CLPA_RS06640

67. isotetradecanoyl-Phosphatidylglycerophosphate phosphohydrolase (rxn10267_c0), EC 3.1.3.27
   H2O + Diisotetradecanoylphosphatidylglycerophosphate → Phosphate + H+ + Diisotetradecanoylphosphatidylglycerol  (cytosol)
   Genes: CLPA_RS18415

68. isotetradecanoyl-Diacylglycerol kinase (rxn10255_c0), EC 2.7.1.107
   ATP + 1,2-Diisotetradecanoyl-sn-glycerol ⇌ ADP + 1,2-diisotetradecanoyl-sn-glycerol 3-phosphate  (cytosol)
   Genes: CLPA_RS11175

69. isotetradecanoyl-glycerol-3-phosphate O-acyltransferase (rxn10207_c0), EC 2.3.1.15
   Glycerol-3-phosphate + fa1coa → CoA + 1-isotetradecanoyl-sn-glycerol 3-phosphate  (cytosol)
   Genes: CLPA_RS10095

70. 15-methyl-hexa-decanoyl-ACP:[acyl-carrier-protein] transferase (rxn05454_c0), EC 2.3.1.0
   CoA + 2 H+ + 15-methyl-hexa-decanoyl-ACP ⇌ fa11coa + ACP  (cytosol)
   Genes: CLPA_RS19275

71. isoheptadecanoyl-glycerol-3-phosphate O-acyltransferase (rxn10205_c0), EC 2.3.1.15
   Glycerol-3-phosphate + fa11coa → CoA + 1-isoheptadecanoyl-sn-glycerol 3-phosphate  (cytosol)
   Genes: CLPA_RS10095

72. isoheptadecanoyl-1-acylglycerol-3-phosphate O-acyltransferase (rxn10214_c0), EC 2.3.1.51
   fa11coa + 1-isoheptadecanoyl-sn-glycerol 3-phosphate → CoA + H+ + 1,2-diisoheptadecanoyl-sn-glycerol 3-phosphate  (cytosol)
   Genes: CLPA_RS07090 and CLPA_RS06410

73. isoheptadecanoyl-Diacylglycerol kinase (rxn10253_c0), EC 2.7.1.107
   ATP + 1,2-Diisoheptadecanoyl-sn-glycerol ⇌ ADP + 1,2-diisoheptadecanoyl-sn-glycerol 3-phosphate  (cytosol)
   Genes: CLPA_RS11175

74. isoheptadecanoyl-phosphatidate cytidylyltransferase (rxn10220_c0), EC 2.7.7.41
   CTP + 1,2-diisoheptadecanoyl-sn-glycerol 3-phosphate ⇌ PPi + H+ + CDP-1,2-diisoheptadecanoylglycerol  (cytosol)
   Genes: CLPA_RS09940

75. isoheptadecanoyl-CDPdiacylglycerol-serine O-phosphatidyltransferase (rxn10226_c0), EC 2.7.8.8
   L-Serine + CDP-1,2-diisoheptadecanoylglycerol → CMP + 2 H+ + Diisoheptadecanoylphosphatidylserine  (cytosol)
   Genes: CLPA_RS06350

76. isoheptadecanoyl-phosphatidylserine decarboxylase (rxn10232_c0), EC 4.1.1.65
   2 H+ + Diisoheptadecanoylphosphatidylserine ⇌ CO2 + Diisoheptadecanoylphosphatidylethanolamine  (cytosol)
   Genes: CLPA_RS00145

77. isoheptadecanoyl-CDPdiacylglycerol:sn-glycerol-3-phosphate 3-phosphatidyltransferase (rxn10259_c0), EC 2.7.8.5
   Glycerol-3-phosphate + CDP-1,2-diisoheptadecanoylglycerol ⇌ CMP + Diisoheptadecanoylphosphatidylglycerophosphate  (cytosol)
   Genes: CLPA_RS09840 and CLPA_RS06640

78. isoheptadecanoyl-Phosphatidylglycerophosphate phosphohydrolase (rxn10265_c0), EC 3.1.3.27
   H2O + Diisoheptadecanoylphosphatidylglycerophosphate → Phosphate + H+ + Diisoheptadecanoylphosphatidylglycerol  (cytosol)
   Genes: CLPA_RS18415

79. 3-methylbutanoyl-CoA:[acyl-carrier-protein] transferase (rxn05383_c0), EC 2.3.1.0
   Isovaleryl-CoA + ACP ⇌ CoA + H+ + isovaleryl-ACP  (cytosol)
   Genes: CLPA_RS19275

80. 3-methylbutanoyl-ACP:malonyl-[acyl-carrier-protein] C-acyltransferase (decarboxylating) (rxn05384_c0), EC 2.3.1.0
   Malonyl-acyl-carrierprotein- + isovaleryl-ACP → CO2 + ACP + 5-methyl-3-oxo-hexanoyl-ACP  (cytosol)
   Genes: CLPA_RS19265 and CLPA_RS19285

81. 5-methyl-3-oxo-hexanoyl-ACP:NADP+ oxidoreductase (rxn05385_c0), EC 1.1.1.0
   NADPH + H+ + 5-methyl-3-oxo-hexanoyl-ACP ⇌ NADP + 5-methyl-3-hydroxy-hexanoyl-ACP  (cytosol)
   Genes: CLPA_RS04525 and CLPA_RS19270 and CLPA_RS12925 and CLPA_RS13615

82. 5-methyl-3-hydroxy-hexanoyl-ACP hydro-lyase (rxn05386_c0), EC 4.2.1.0
   5-methyl-3-hydroxy-hexanoyl-ACP → H2O + 5-methyl-trans-hex-2-enoyl-ACP  (cytosol)

83. 5-methyl-trans-hex-2-enoyl-ACP:NADP+ oxidoreductase (A-specific) (rxn05387_c0), EC 1.3.1.0
   NADPH + H+ + 5-methyl-trans-hex-2-enoyl-ACP → NADP + 5-methyl-hexanoyl-ACP  (cytosol)

84. 5-methyl-hexanoyl-ACP:malonyl-[acyl-carrier-protein] C-acyltransferase (decarboxylating) (rxn05388_c0), EC 2.3.1.0
   Malonyl-acyl-carrierprotein- + 5-methyl-hexanoyl-ACP → CO2 + ACP + 7-methyl-3-oxo-octanoyl-ACP  (cytosol)
   Genes: CLPA_RS19265 and CLPA_RS19285

85. 7-methyl-3-oxo-octanoyl-ACP:NADP+ oxidoreductase (rxn05389_c0), EC 1.1.1.0
   NADPH + H+ + 7-methyl-3-oxo-octanoyl-ACP ⇌ NADP + 7-methyl-3-hydroxy-octanoyl-ACP  (cytosol)
   Genes: CLPA_RS04525 and CLPA_RS19270 and CLPA_RS12925 and CLPA_RS13615

86. 7-methyl-3-hydroxy-octanoyl-ACP hydro-lyase (rxn05390_c0), EC 4.2.1.0
   7-methyl-3-hydroxy-octanoyl-ACP → H2O + 7-methyl-trans-oct-2-enoyl-ACP  (cytosol)

87. 7-methyl-trans-oct-2-enoyl-ACP:NADP+ oxidoreductase (A-specific) (rxn05391_c0), EC 1.3.1.0
   NADPH + H+ + 7-methyl-trans-oct-2-enoyl-ACP → NADP + 7-methyl-octanoyl-ACP  (cytosol)

88. 7-methyl-octanoyl-ACP:malonyl-[acyl-carrier-protein] C-acyltransferase (decarboxylating) (rxn05392_c0), EC 2.3.1.0
   Malonyl-acyl-carrierprotein- + 7-methyl-octanoyl-ACP → CO2 + ACP + 9-methyl-3-oxo-decanoyl-ACP  (cytosol)
   Genes: CLPA_RS19265 and CLPA_RS19285

89. 9-methyl-3-oxo-decanoyl-ACP:NADP+ oxidoreductase (rxn05393_c0), EC 1.1.1.0
   NADPH + H+ + 9-methyl-3-oxo-decanoyl-ACP ⇌ NADP + 9-methyl-3-hydroxy-decanoyl-ACP  (cytosol)
   Genes: CLPA_RS04525 and CLPA_RS19270 and CLPA_RS12925 and CLPA_RS13615

90. 9-methyl-3-hydroxy-decanoyl-ACP hydro-lyase (rxn05394_c0), EC 4.2.1.0
   9-methyl-3-hydroxy-decanoyl-ACP → H2O + 9-methyl-trans-dec-2-enoyl-ACP  (cytosol)

91. 9-methyl-trans-dec-2-enoyl-ACP:NADP+ oxidoreductase (A-specific) (rxn05395_c0), EC 1.3.1.0
   NADPH + H+ + 9-methyl-trans-dec-2-enoyl-ACP → NADP + 9-methyl-decanoyl-ACP  (cytosol)

92. 9-methyl-decanoyl-ACP:malonyl-[acyl-carrier-protein] C-acyltransferase (decarboxylating) (rxn05396_c0), EC 2.3.1.0
   Malonyl-acyl-carrierprotein- + 9-methyl-decanoyl-ACP → CO2 + ACP + 11-methyl-3-oxo-dodecanoyl-ACP  (cytosol)
   Genes: CLPA_RS19265 and CLPA_RS19285

93. 11-methyl-3-oxo-dodecanoyl-ACP:NADP+ oxidoreductase (rxn05397_c0), EC 1.1.1.0
   NADPH + H+ + 11-methyl-3-oxo-dodecanoyl-ACP ⇌ NADP + 11-methyl-3-hydroxy-dodecanoyl-ACP  (cytosol)
   Genes: CLPA_RS19270 and CLPA_RS12925 and CLPA_RS13615 and CLPA_RS04525

94. 11-methyl-3-hydroxy-dodecanoyl-ACP hydro-lyase (rxn05398_c0), EC 4.2.1.0
   11-methyl-3-hydroxy-dodecanoyl-ACP → H2O + 11-methyl-trans-dodec-2-enoyl-ACP  (cytosol)

95. 11-methyl-trans-dodec-2-enoyl-ACP:NADP+ oxidoreductase (A-specific) (rxn05399_c0), EC 1.3.1.0
   NADPH + H+ + 11-methyl-trans-dodec-2-enoyl-ACP → NADP + 11-methyl-dodecanoyl-ACP  (cytosol)

96. 11-methyl-dodecanoyl-ACP:malonyl-[acyl-carrier-protein] C-acyltransferase (decarboxylating) (rxn05400_c0), EC 2.3.1.0
   Malonyl-acyl-carrierprotein- + 11-methyl-dodecanoyl-ACP → CO2 + ACP + 13-methyl-3-oxo-tetra-decanoyl-ACP  (cytosol)
   Genes: CLPA_RS19265 and CLPA_RS19285

97. 13-methyl-3-oxo-tetra-decanoyl-ACP:NADP+ oxidoreductase (rxn05401_c0), EC 1.1.1.0
   NADPH + H+ + 13-methyl-3-oxo-tetra-decanoyl-ACP ⇌ NADP + 13-methyl-3-hydroxy-tetra-decanoyl-ACP  (cytosol)
   Genes: CLPA_RS19270 and CLPA_RS12925 and CLPA_RS13615 and CLPA_RS04525

98. 13-methyl-3-hydroxy-tetra-decanoyl-ACP hydro-lyase (rxn05402_c0), EC 4.2.1.0
   13-methyl-3-hydroxy-tetra-decanoyl-ACP → H2O + 13-methyl-trans-tetra-dec-2-enoyl-ACP  (cytosol)

99. 13-methyl-trans-tetra-dec-2-enoyl-ACP:NADP+ oxidoreductase (A-specific) (rxn05403_c0), EC 1.3.1.0
   NADPH + H+ + 13-methyl-trans-tetra-dec-2-enoyl-ACP → NADP + 13-methyl-tetra-decanoyl-ACP  (cytosol)

100. 13-methyl-tetra-decanoyl-ACP:malonyl-[acyl-carrier-protein] C-acyltransferase (decarboxylating) (rxn05404_c0), EC 2.3.1.0
   Malonyl-acyl-carrierprotein- + 13-methyl-tetra-decanoyl-ACP → CO2 + ACP + 15-methyl-3-oxo-hexa-decanoyl-ACP  (cytosol)
   Genes: CLPA_RS19265 and CLPA_RS19285

101. 15-methyl-3-oxo-hexa-decanoyl-ACP:NADP+ oxidoreductase (rxn05405_c0), EC 1.1.1.0
   NADPH + H+ + 15-methyl-3-oxo-hexa-decanoyl-ACP ⇌ NADP + 15-methyl-3-hydroxy-hexa-decanoyl-ACP  (cytosol)
   Genes: CLPA_RS04525 and CLPA_RS19270 and CLPA_RS12925 and CLPA_RS13615

102. 15-methyl-3-hydroxy-hexa-decanoyl-ACP hydro-lyase (rxn05406_c0), EC 4.2.1.0
   15-methyl-3-hydroxy-hexa-decanoyl-ACP → H2O + 15-methyl-trans-hexa-dec-2-enoyl-ACP  (cytosol)

103. 15-methyl-trans-hexa-dec-2-enoyl-ACP:NADP+ oxidoreductase (A-specific) (rxn05407_c0), EC 1.3.1.0
   NADPH + H+ + 15-methyl-trans-hexa-dec-2-enoyl-ACP → NADP + 15-methyl-hexa-decanoyl-ACP  (cytosol)

104. 4-methyl-3-oxo-pentanoyl-ACP:NADP+ oxidoreductase (rxn05410_c0), EC 1.1.1.0
   NADPH + H+ + 4-methyl-3-oxo-pentanoyl-ACP ⇌ NADP + 4-methyl-3-hydroxy-pentanoyl-ACP  (cytosol)
   Genes: CLPA_RS19270 and CLPA_RS12925 and CLPA_RS13615 and CLPA_RS04525

105. 4-methyl-3-oxo-hexanoyl-ACP:NADP+ oxidoreductase (rxn05360_c0), EC 1.1.1.0
   NADPH + H+ + 4-methyl-3-oxo-hexanoyl-ACP ⇌ NADP + 4-methyl-3-hydroxy-hexanoyl-ACP  (cytosol)
   Genes: CLPA_RS04525 and CLPA_RS19270 and CLPA_RS12925 and CLPA_RS13615

106. 4-methyl-3-hydroxy-hexanoyl-ACP hydro-lyase (rxn05361_c0), EC 4.2.1.0
   4-methyl-3-hydroxy-hexanoyl-ACP → H2O + 4-methyl-trans-hex-2-enoyl-ACP  (cytosol)

107. 4-methyl-trans-hex-2-enoyl-ACP:NADP+ oxidoreductase (A-specific) (rxn05362_c0), EC 1.3.1.0
   NADPH + H+ + 4-methyl-trans-hex-2-enoyl-ACP → NADP + 4-methyl-hexanoyl-ACP  (cytosol)

108. 4-methyl-hexanoyl-ACP:malonyl-[acyl-carrier-protein] C-acyltransferase (decarboxylating) (rxn05363_c0), EC 2.3.1.0
   Malonyl-acyl-carrierprotein- + 4-methyl-hexanoyl-ACP → CO2 + ACP + 6-methyl-3-oxo-octanoyl-ACP  (cytosol)
   Genes: CLPA_RS19265 and CLPA_RS19285

109. 6-methyl-3-oxo-octanoyl-ACP:NADP+ oxidoreductase (rxn05364_c0), EC 1.1.1.0
   NADPH + H+ + 6-methyl-3-oxo-octanoyl-ACP ⇌ NADP + 6-methyl-3-hydroxy-octanoyl-ACP  (cytosol)
   Genes: CLPA_RS19270 and CLPA_RS12925 and CLPA_RS13615 and CLPA_RS04525

110. 6-methyl-3-hydroxy-octanoyl-ACP hydro-lyase (rxn05365_c0), EC 4.2.1.0
   6-methyl-3-hydroxy-octanoyl-ACP → H2O + 6-methyl-trans-oct-2-enoyl-ACP  (cytosol)

111. 6-methyl-trans-oct-2-enoyl-ACP:NADP+ oxidoreductase (A-specific) (rxn05366_c0), EC 1.3.1.0
   NADPH + H+ + 6-methyl-trans-oct-2-enoyl-ACP → NADP + 6-methyl-octanoyl-ACP  (cytosol)

112. 6-methyl-octanoyl-ACP:malonyl-[acyl-carrier-protein] C-acyltransferase (decarboxylating) (rxn05367_c0), EC 2.3.1.0
   Malonyl-acyl-carrierprotein- + 6-methyl-octanoyl-ACP → CO2 + ACP + 8-methyl-3-oxo-decanoyl-ACP  (cytosol)
   Genes: CLPA_RS19265 and CLPA_RS19285

113. 8-methyl-3-oxo-decanoyl-ACP:NADP+ oxidoreductase (rxn05368_c0), EC 1.1.1.0
   NADPH + H+ + 8-methyl-3-oxo-decanoyl-ACP ⇌ NADP + 8-methyl-3-hydroxy-decanoyl-ACP  (cytosol)
   Genes: CLPA_RS04525 and CLPA_RS19270 and CLPA_RS12925 and CLPA_RS13615

114. 8-methyl-3-hydroxy-decanoyl-ACP hydro-lyase (rxn05369_c0), EC 4.2.1.0
   8-methyl-3-hydroxy-decanoyl-ACP → H2O + 8-methyl-trans-dec-2-enoyl-ACP  (cytosol)

115. 8-methyl-trans-dec-2-enoyl-ACP:NADP+ oxidoreductase (A-specific) (rxn05370_c0), EC 1.3.1.0
   NADPH + H+ + 8-methyl-trans-dec-2-enoyl-ACP → NADP + 8-methyl-decanoyl-ACP  (cytosol)